One subsystem of Path2Models BMID000000140868, a genome-scale metabolic model of Clostridium botulinum (strain 657 / Type Ba4): 3 reactions and 4 genes.
The model assigns no subsystems; reactions are grouped by the KEGG pathway of their KEGG reaction, so a group may be only a fragment of its pathway. Arrows are two-way because the pipeline did not curate directions.

reaction | equation | compartment | EC | gene rule | PMID
L-Valine:2-oxoglutarate aminotransferase | 3-methyl-2-oxobutanoate + L-glutamate <-> L-valine zwitterion + 2-oxoglutarate | intracellular | 2.6.1.42, 2.6.1.6 | CLJ_B0953 or CLJ_B2983 or MetaCyc_GCP3_2950_MONOMER or MetaCyc_GCP3_935_MONOMER | -
L-Isoleucine:2-oxoglutarate aminotransferase | 2-oxoglutarate + L-isoleucine zwitterion <-> (S)-3-methyl-2-oxovalerate + L-glutamate | intracellular | 2.6.1.42, 2.6.1.67 | CLJ_B0953 or CLJ_B2983 or MetaCyc_GCP3_2950_MONOMER or MetaCyc_GCP3_935_MONOMER | -
L-Leucine:2-oxoglutarate aminotransferase | 4-methyl-2-oxopentanoate + L-glutamate <-> L-leucine zwitterion + 2-oxoglutarate | intracellular | 2.6.1.42, 2.6.1.6, 2.6.1.67 | CLJ_B0953 or CLJ_B2983 or MetaCyc_GCP3_2950_MONOMER or MetaCyc_GCP3_935_MONOMER | -

Genes: CLJ_B0953, CLJ_B2983, MetaCyc_GCP3_2950_MONOMER, MetaCyc_GCP3_935_MONOMER

Subsystem: Glucosinolate biosynthesis